Path2Models BMID000000140460: Aminobenzoate degradation
Organism: Mycobacterium abscessus (strain ATCC 19977 / DSM 44196)
11 reactions and 54 genes.
The model assigns no subsystems; reactions are grouped by the KEGG pathway of their KEGG reaction, so a group may be only a fragment of its pathway. Arrows are two-way because the pipeline did not curate directions.

- H2O + crotonoyl-CoA(4-) ⇌ (S)-3-hydroxybutanoyl-CoA(4-) in the intracellular. (S)-3-Hydroxybutanoyl-CoA hydro-lyase (EC 4.2.1.-, 4.2.1.116, 4.2.1.17, 4.2.1.55), encoded by echA20 [MAB_0606c] or MAB_RS04465 [MAB_0851] or MAB_RS05005 [MAB_0959] or MAB_RS05560 [MAB_1069c] or MAB_RS06170 [MAB_1185c] or MAB_RS06180 [MAB_1187c] or MAB_RS13890 [MAB_2737c] or MAB_RS15835 [MAB_3124] or MAB_RS16990 [MAB_3350] or MAB_RS17150 [MAB_3382c] or MAB_RS19540 [MAB_3857c] or MAB_RS19550 [MAB_3859c] or MAB_RS21110 [MAB_4164] or MAB_RS23225 [MAB_4588c] or MetaCyc_GJTG_104_MONOMER or MetaCyc_GJTG_320_MONOMER or MetaCyc_GJTG_611_MONOMER or MetaCyc_GJTG_840_MONOMER or MetaCyc_GJTG_842_MONOMER or MetaCyc_GJTG_906_MONOMER or MetaCyc_GJTG_909_MONOMER or MetaCyc_GJTG_911_MONOMER or MetaCyc_GJTG_963_MONOMER or MetaCyc_GJTG_985_MONOMER or MetaCyc_GJTG_1072_MONOMER or MetaCyc_GJTG_1189_MONOMER or MetaCyc_GJTG_1500_MONOMER or MetaCyc_GJTG_2479_MONOMER or MetaCyc_GJTG_2750_MONOMER or MetaCyc_GJTG_3139_MONOMER or MetaCyc_GJTG_3295_MONOMER or MetaCyc_GJTG_3366_MONOMER or MetaCyc_GJTG_3398_MONOMER or MetaCyc_GJTG_3873_MONOMER or MetaCyc_GJTG_3875_MONOMER or MetaCyc_GJTG_4183_MONOMER or MetaCyc_GJTG_4448_MONOMER or MetaCyc_GJTG_4586_MONOMER or MetaCyc_GJTG_4604_MONOMER.
- H2O + 4-nitrophenyl phosphate ⇌ H(+) + 4-nitrophenolate + phosphate in the intracellular. 4-Nitrophenyl phosphate phosphohydrolase (EC 3.1.3.1, 3.1.3.2, 3.1.3.41), encoded by phoA [MAB_0087c] or MAB_RS19000 [MAB_3749].
- boric acid + phenol ⇌ phenylboronic acid + dioxygen in the intracellular. R07697 (EC 1.14.-.-), encoded by MAB_RS01535 [MAB_0276] or MAB_RS06325 [MAB_1216c] or MAB_RS07245 [MAB_1406c] or MAB_RS07350 [MAB_1427c] or MAB_RS17360 [MAB_3423] or MAB_RS23750 [MAB_4693].
- 3 H(+) + 2-hydroxy-4-nitrophenolate + dioxygen ⇌ nitrite + H2O + benzene-1,2,4-triol in the intracellular. R05265 (EC 1.14.-.-), encoded by MAB_RS01535 [MAB_0276] or MAB_RS06325 [MAB_1216c] or MAB_RS07245 [MAB_1406c] or MAB_RS07350 [MAB_1427c] or MAB_RS17360 [MAB_3423] or MAB_RS23750 [MAB_4693].
- H(+) + dioxygen + nitrobenzene ⇌ nitrite + catechol in the intracellular. nitrobenzene 1,2-dioxygenase (EC 1.14.-.-), encoded by MAB_RS01535 [MAB_0276] or MAB_RS06325 [MAB_1216c] or MAB_RS07245 [MAB_1406c] or MAB_RS07350 [MAB_1427c] or MAB_RS17360 [MAB_3423] or MAB_RS23750 [MAB_4693].
- 3 H(+) + NADH(2-) + anthranilate + dioxygen ⇌ CO(2) + NH4(+) + catechol + NAD(+) in the intracellular. Anthranilate,NADH:oxygen oxidoreductase (1,2-hydroxylating, deaminating, decarboxylating) (EC 1.14.12.1), encoded by MAB_RS04780 [MAB_0913c] or MAB_RS10475 [MAB_2047c] or MAB_RS22150 [MAB_4369c].
- 3 H(+) + anthranilate + dioxygen + NADPH ⇌ CO(2) + NH4(+) + catechol + NADP(+) in the intracellular. Anthranilate,NADPH:oxygen oxidoreductase (1,2-hydroxylating, deaminating, decarboxylating) (EC 1.14.12.1), encoded by MAB_RS04780 [MAB_0913c] or MAB_RS10475 [MAB_2047c] or MAB_RS22150 [MAB_4369c].
- dioxygen + aniline ⇌ NH4(+) + catechol in the intracellular. aniline dioxygenase (EC 1.14.-.-), encoded by MAB_RS01535 [MAB_0276] or MAB_RS06325 [MAB_1216c] or MAB_RS07245 [MAB_1406c] or MAB_RS07350 [MAB_1427c] or MAB_RS17360 [MAB_3423] or MAB_RS23750 [MAB_4693].
- H2O + benzamide ⇌ NH4(+) + benzoate in the intracellular. Acylamide aminohydrolase (EC 3.5.1.13, 3.5.1.4, 3.5.5.1), encoded by MAB_RS03805 [MAB_0724c] or MAB_RS08630 [MAB_1674c] or MAB_RS10360 [MAB_2024].
- H2O + NADP(+) + Thiobenzamide S-oxide ⇌ H(+) + Thiobenzamide + dioxygen + NADPH in the intracellular. R07836 (EC 1.14.13.-), encoded by MAB_RS00665 [MAB_0103].
- H2O + NADP(+) + Thiobenzamide S,S-dioxide ⇌ H(+) + dioxygen + NADPH + Thiobenzamide S-oxide in the intracellular. R07837 (EC 1.14.13.-), encoded by MAB_RS00665 [MAB_0103].

Genes: echA20, MAB_RS04465, MAB_RS05005, MAB_RS05560, MAB_RS06170, MAB_RS06180, MAB_RS13890, MAB_RS15835, MAB_RS16990, MAB_RS17150, MAB_RS19540, MAB_RS19550, MAB_RS21110, MAB_RS23225, MetaCyc_GJTG_104_MONOMER, MetaCyc_GJTG_320_MONOMER, MetaCyc_GJTG_611_MONOMER, MetaCyc_GJTG_840_MONOMER, MetaCyc_GJTG_842_MONOMER, MetaCyc_GJTG_906_MONOMER, MetaCyc_GJTG_909_MONOMER, MetaCyc_GJTG_911_MONOMER, MetaCyc_GJTG_963_MONOMER, MetaCyc_GJTG_985_MONOMER, MetaCyc_GJTG_1072_MONOMER, MetaCyc_GJTG_1189_MONOMER, MetaCyc_GJTG_1500_MONOMER, MetaCyc_GJTG_2479_MONOMER, MetaCyc_GJTG_2750_MONOMER, MetaCyc_GJTG_3139_MONOMER, MetaCyc_GJTG_3295_MONOMER, MetaCyc_GJTG_3366_MONOMER, MetaCyc_GJTG_3398_MONOMER, MetaCyc_GJTG_3873_MONOMER, MetaCyc_GJTG_3875_MONOMER, MetaCyc_GJTG_4183_MONOMER, MetaCyc_GJTG_4448_MONOMER, MetaCyc_GJTG_4586_MONOMER, MetaCyc_GJTG_4604_MONOMER, phoA, MAB_RS19000, MAB_RS01535, MAB_RS06325, MAB_RS07245, MAB_RS07350, MAB_RS17360, MAB_RS23750, MAB_RS04780, MAB_RS10475, MAB_RS22150, MAB_RS00665, MAB_RS03805, MAB_RS08630, MAB_RS10360